AGORA2 Escherichia coli TW11039: ROS detoxification
Organism: Escherichia coli TW11039
3 reactions and 6 genes.

1. Superoxide Dismutase, EC 1.15.1.1
   2 H+ + 2 superoxide => Hydrogen peroxide + O2  (cytosol)
   Genes: ECTW11039_RS01920 or ECTW11039_RS14175 or ECTW11039_RS14220

2. hydrogen peroxide reductase (thioredoxin), EC 1.11.1.7
   Hydrogen peroxide + Reduced thioredoxin => 2 H2O + Oxidized thioredoxin  (cytosol)
   Genes: ECTW11039_RS25490

3. Hydrogen-Peroxide:Hydrogen-Peroxide Oxidoreductase Ec:1.11.1.6
   2 Hydrogen peroxide => 2 H2O + O2  (cytosol)
   Genes: ECTW11039_RS13795 or ECTW11039_RS01720

Genes: ECTW11039_RS01920, ECTW11039_RS14175, ECTW11039_RS14220, ECTW11039_RS25490, ECTW11039_RS13795, ECTW11039_RS01720